Ubiquinone and other terpenoid-quinone biosynthesis in Streptococcus mutans NLML9
Subsystem of AGORA2 Streptococcus mutans NLML9, a genome-scale metabolic model of Streptococcus mutans NLML9, version 2.01. It holds 16 reactions and 1 gene.

reaction | equation | compartment | EC | gene rule | PMID
Chorismate pyruvate lyase | chorismate => 4-hydroxybenzoate + Pyruvate | cytosol | 4.1.3.40 | - | -
Hydroxybenzoate octaprenyltransferase | 4-hydroxybenzoate + all-trans-Octaprenyl diphosphate => 3-Octaprenyl-4-hydroxybenzoate + Diphosphate | cytosol | 2.5.1.39 | - | -
Octaprenyl-hydroxybenzoate decarboxylase | 3-Octaprenyl-4-hydroxybenzoate + H+ => 2-Octaprenylphenol + CO2 | cytosol | 4.1.1.- | - | -
2-Octaprenylphenol hydroxylase (anaerobic) | 2-Octaprenylphenol + 2 ATP + 3 H2O + NAD+ => 2-Octaprenyl-6-hydroxyphenol + 2 ADP + 3 H+ + NADH + 2 phosphate | cytosol | - | - | -
2-octaprenyl-6-hydroxyphenol methylase | 2-Octaprenyl-6-hydroxyphenol + S-Adenosyl-L-methionine => 2-Octaprenyl-6-methoxyphenol + S-Adenosyl-L-homocysteine + H+ | cytosol | 2.1.1.222, 2.1.1.64 | - | -
2-octaprenyl-6-methoxyphenol hydroxylase (anaerobic) | 2-Octaprenyl-6-methoxyphenol + 2 ATP + 3 H2O + NAD+ => 2-Octaprenyl-6-methoxy-1,4-benzoquinol + 2 ADP + 3 H+ + NADH + 2 phosphate | cytosol | 1.14.13.- | - | -
2-Octaprenyl-6-methoxy-benzoquinol methylase | 2-Octaprenyl-6-methoxy-1,4-benzoquinol + S-Adenosyl-L-methionine => 2-Octaprenyl-3-methyl-6-methoxy- 1,4-benzoquinol + S-Adenosyl-L-homocysteine + H+ | cytosol | 2.1.1.201 | - | -
2-Octaprenyl-3-methyl-6-methoxy-1,4-benzoquinol hydroxylase (anaerobic) | 2-Octaprenyl-3-methyl-6-methoxy- 1,4-benzoquinol + 2 ATP + 3 H2O + NAD+ => 2-Octaprenyl-3-methyl-5-hydroxy-6-methoxy-1,4-benzoquinol + 2 ADP + 3 H+ + NADH + 2 phosphate | cytosol | 1.14.13.- | - | -
3-Dimethylubiquinonol 3-methyltransferase | 2-Octaprenyl-3-methyl-5-hydroxy-6-methoxy-1,4-benzoquinol + S-Adenosyl-L-methionine => S-Adenosyl-L-homocysteine + H+ + Ubiquinol-8 | cytosol | 2.1.1.64 | - | -
S-adenosylmethione:2-demthylmenaquinone methyltransferase (menaquinone 8) | 2-Demethylmenaquinone 8 + S-Adenosyl-L-methionine <=> S-Adenosyl-L-homocysteine + H+ + Menaquinone 8 | cytosol | - | 857127.3.395.peg | -
2 succinyl 6 hydroxy 2 4 cyclohexadiene 1 carboxylate synthase | 2-Oxoglutarate + H+ + Isochorismate <=> 2-Succinyl-6-hydroxy-2,4-cyclohexadiene-1-carboxylate + CO2 + Pyruvate | cytosol | 4.2.99.20, 2.2.1.9 | - | -
O-succinylbenzoate-CoA synthase | 2-Succinyl-6-hydroxy-2,4-cyclohexadiene-1-carboxylate => H2O + o-Succinylbenzoate | cytosol | 4.2.1.- | - | -
o-succinylbenzoate-CoA ligase | ATP + CoA + o-Succinylbenzoate => AMP + Diphosphate + O-Succinylbenzoyl-CoA | cytosol | 6.2.1.26 | - | -
naphthoate synthase | O-Succinylbenzoyl-CoA => CoA + 1,4-Dihydroxy-2-naphthoate | cytosol | 4.1.3.36 | - | -
1,4-dihydroxy-2-naphthoate octaprenyltransferase | 1,4-Dihydroxy-2-naphthoate + all-trans-Octaprenyl diphosphate => 2-Demethylmenaquinone 8 + CO2 + H+ + Diphosphate | cytosol | - | - | -
isochorismate synthase | chorismate <=> Isochorismate | cytosol | 5.4.99.6 | - | -